# Fatty acid degradation - Polaribacter sp. ALD11
KEGG pathway poa00071
Organism: Polaribacter sp. ALD11 (Prokaryotes > Bacteria > Bacteroidota > Polaribacter)
Projected from a reference pathway through KEGG orthologs, so not all of it need apply to this organism.
Only part of this genome's gene assignments is listed here.
Class: Metabolism > Lipid metabolism

beta-Oxidation (module M00087, complete in this genome)
Step 1: Palmitoyl-CoA => trans-Hexadec-2-enoyl-CoA. Palmitoyl-CoA + FAD <=> trans-Hexadec-2-enoyl-CoA + FADH2 (R01279, EC 1.3.8.7). Catalysed by acyl-CoA dehydrogenase: CW731_08385.
Step 2: trans-Hexadec-2-enoyl-CoA <=> (S)-3-Hydroxyhexadecanoyl-CoA. (S)-3-Hydroxyhexadecanoyl-CoA <=> trans-Hexadec-2-enoyl-CoA + H2O (R04738, EC 4.2.1.17). Catalysed by 3-hydroxyacyl-CoA dehydrogenase / enoyl-CoA hydratase / 3-hydroxybutyryl-CoA epimerase: CW731_08390.
Step 3: (S)-3-Hydroxyhexadecanoyl-CoA <=> 3-Oxopalmitoyl-CoA. (S)-3-Hydroxyhexadecanoyl-CoA + NAD+ <=> 3-Oxopalmitoyl-CoA + NADH + H+ (R04737, EC 1.1.1.35). Catalysed by 3-hydroxyacyl-CoA dehydrogenase: CW731_04740; 3-hydroxyacyl-CoA dehydrogenase / enoyl-CoA hydratase / 3-hydroxybutyryl-CoA epimerase: CW731_08390; 3-hydroxyacyl-CoA dehydrogenase: CW731_07625.
Step 4: 3-Oxopalmitoyl-CoA <=> Tetradecanoyl-CoA + Acetyl-CoA. Tetradecanoyl-CoA + Acetyl-CoA <=> CoA + 3-Oxopalmitoyl-CoA (R03991, EC 2.3.1.16). Catalysed by acetyl-CoA acyltransferase: CW731_07630.
Step 5: Tetradecanoyl-CoA => trans-Tetradec-2-enoyl-CoA. Tetradecanoyl-CoA + FAD <=> trans-Tetradec-2-enoyl-CoA + FADH2 (R03990, EC 1.3.8.7). Catalysed by acyl-CoA dehydrogenase: CW731_08385.
Step 6: trans-Tetradec-2-enoyl-CoA <=> (S)-3-Hydroxytetradecanoyl-CoA. (S)-3-Hydroxytetradecanoyl-CoA <=> trans-Tetradec-2-enoyl-CoA + H2O (R04740, EC 4.2.1.17). Catalysed by 3-hydroxyacyl-CoA dehydrogenase / enoyl-CoA hydratase / 3-hydroxybutyryl-CoA epimerase: CW731_08390.
Step 7: (S)-3-Hydroxytetradecanoyl-CoA <=> 3-Oxotetradecanoyl-CoA. (S)-3-Hydroxytetradecanoyl-CoA + NAD+ <=> 3-Oxotetradecanoyl-CoA + NADH (R04739, EC 1.1.1.35). Catalysed by 3-hydroxyacyl-CoA dehydrogenase: CW731_04740; 3-hydroxyacyl-CoA dehydrogenase / enoyl-CoA hydratase / 3-hydroxybutyryl-CoA epimerase: CW731_08390; 3-hydroxyacyl-CoA dehydrogenase: CW731_07625.
Step 8: 3-Oxotetradecanoyl-CoA <=> Lauroyl-CoA + Acetyl-CoA. Lauroyl-CoA + Acetyl-CoA <=> CoA + 3-Oxotetradecanoyl-CoA (R03858, EC 2.3.1.16). Catalysed by acetyl-CoA acyltransferase: CW731_07630.
Step 9: Lauroyl-CoA => 2-trans-Dodecenoyl-CoA. Lauroyl-CoA + FAD <=> 2-trans-Dodecenoyl-CoA + FADH2 (R03857, EC 1.3.8.7). Catalysed by acyl-CoA dehydrogenase: CW731_08385.
Step 10: 2-trans-Dodecenoyl-CoA <=> (S)-3-Hydroxydodecanoyl-CoA. (S)-3-Hydroxydodecanoyl-CoA <=> 2-trans-Dodecenoyl-CoA + H2O (R04170, EC 4.2.1.17). Catalysed by 3-hydroxyacyl-CoA dehydrogenase / enoyl-CoA hydratase / 3-hydroxybutyryl-CoA epimerase: CW731_08390.
Step 11: (S)-3-Hydroxydodecanoyl-CoA <=> 3-Oxododecanoyl-CoA. (S)-3-Hydroxydodecanoyl-CoA + NAD+ <=> 3-Oxododecanoyl-CoA + NADH + H+ (R04741, EC 1.1.1.35). Catalysed by 3-hydroxyacyl-CoA dehydrogenase: CW731_04740; 3-hydroxyacyl-CoA dehydrogenase / enoyl-CoA hydratase / 3-hydroxybutyryl-CoA epimerase: CW731_08390; 3-hydroxyacyl-CoA dehydrogenase: CW731_07625.
Step 12: 3-Oxododecanoyl-CoA <=> Decanoyl-CoA + Acetyl-CoA. Decanoyl-CoA + Acetyl-CoA <=> CoA + 3-Oxododecanoyl-CoA (R04742, EC 2.3.1.16). Catalysed by acetyl-CoA acyltransferase: CW731_07630.
Step 13: Decanoyl-CoA => trans-Dec-2-enoyl-CoA. Decanoyl-CoA + FAD <=> trans-Dec-2-enoyl-CoA + FADH2 (R04754, EC 1.3.8.7). Catalysed by acyl-CoA dehydrogenase: CW731_08385.
Step 14: trans-Dec-2-enoyl-CoA <=> (S)-Hydroxydecanoyl-CoA. (S)-Hydroxydecanoyl-CoA <=> trans-Dec-2-enoyl-CoA + H2O (R04744, EC 4.2.1.17). Catalysed by 3-hydroxyacyl-CoA dehydrogenase / enoyl-CoA hydratase / 3-hydroxybutyryl-CoA epimerase: CW731_08390.
Step 15: (S)-Hydroxydecanoyl-CoA <=> 3-Oxodecanoyl-CoA. (S)-Hydroxydecanoyl-CoA + NAD+ <=> 3-Oxodecanoyl-CoA + NADH + H+ (R04743, EC 1.1.1.35). Catalysed by 3-hydroxyacyl-CoA dehydrogenase: CW731_04740; 3-hydroxyacyl-CoA dehydrogenase: CW731_07625.
Step 16: 3-Oxodecanoyl-CoA <=> Octanoyl-CoA + Acetyl-CoA. Octanoyl-CoA + Acetyl-CoA <=> CoA + 3-Oxodecanoyl-CoA (R03778, EC 2.3.1.16). Catalysed by acetyl-CoA acyltransferase: CW731_07630.
Step 17: Octanoyl-CoA => trans-Oct-2-enoyl-CoA. Octanoyl-CoA + FAD <=> trans-Oct-2-enoyl-CoA + FADH2 (R03777, EC 1.3.8.7). Catalysed by acyl-CoA dehydrogenase: CW731_08385.
Step 18: trans-Oct-2-enoyl-CoA <=> (S)-3-Hydroxyoctanoyl-CoA. (S)-3-Hydroxyoctanoyl-CoA <=> trans-Oct-2-enoyl-CoA + H2O (R04746, EC 4.2.1.17). Catalysed by 3-hydroxyacyl-CoA dehydrogenase / enoyl-CoA hydratase / 3-hydroxybutyryl-CoA epimerase: CW731_08390.
Step 19: (S)-3-Hydroxyoctanoyl-CoA <=> 3-Oxooctanoyl-CoA. (S)-3-Hydroxyoctanoyl-CoA + NAD+ <=> 3-Oxooctanoyl-CoA + NADH + H+ (R04745, EC 1.1.1.35). Catalysed by 3-hydroxyacyl-CoA dehydrogenase: CW731_04740; 3-hydroxyacyl-CoA dehydrogenase / enoyl-CoA hydratase / 3-hydroxybutyryl-CoA epimerase: CW731_08390; 3-hydroxyacyl-CoA dehydrogenase: CW731_07625.
Step 20: 3-Oxooctanoyl-CoA <=> Hexanoyl-CoA + Acetyl-CoA. Hexanoyl-CoA + Acetyl-CoA <=> CoA + 3-Oxooctanoyl-CoA (R04747, EC 2.3.1.16). Catalysed by acetyl-CoA acyltransferase: CW731_07630.
Step 21: Hexanoyl-CoA => trans-Hex-2-enoyl-CoA. Hexanoyl-CoA + FAD <=> trans-Hex-2-enoyl-CoA + FADH2 (R04751, EC 1.3.8.7). Catalysed by acyl-CoA dehydrogenase: CW731_08385.
Step 22: trans-Hex-2-enoyl-CoA <=> (S)-Hydroxyhexanoyl-CoA. (S)-Hydroxyhexanoyl-CoA <=> trans-Hex-2-enoyl-CoA + H2O (R04749, EC 4.2.1.17). Catalysed by 3-hydroxyacyl-CoA dehydrogenase / enoyl-CoA hydratase / 3-hydroxybutyryl-CoA epimerase: CW731_08390.
Step 23: (S)-Hydroxyhexanoyl-CoA <=> 3-Oxohexanoyl-CoA. (S)-Hydroxyhexanoyl-CoA + NAD+ <=> 3-Oxohexanoyl-CoA + NADH + H+ (R04748, EC 1.1.1.35). Catalysed by 3-hydroxyacyl-CoA dehydrogenase: CW731_04740; 3-hydroxyacyl-CoA dehydrogenase / enoyl-CoA hydratase / 3-hydroxybutyryl-CoA epimerase: CW731_08390; 3-hydroxyacyl-CoA dehydrogenase: CW731_07625.
Step 24: 3-Oxohexanoyl-CoA <=> Butanoyl-CoA + Acetyl-CoA. Acetyl-CoA + Butanoyl-CoA <=> CoA + 3-Oxohexanoyl-CoA (R01177, EC 2.3.1.16, 2.3.1.9). Catalysed by acetyl-CoA C-acetyltransferase: CW731_06335, CW731_08395; acetyl-CoA acyltransferase: CW731_07630.
Step 25: Butanoyl-CoA => Crotonoyl-CoA. Butanoyl-CoA + FAD <=> FADH2 + Crotonoyl-CoA (R01175, EC 1.3.8.7). Catalysed by acyl-CoA dehydrogenase: CW731_08385.
Step 26: Crotonoyl-CoA <=> (S)-3-Hydroxybutanoyl-CoA. (S)-3-Hydroxybutanoyl-CoA <=> Crotonoyl-CoA + H2O (R03026, EC 4.2.1.17). Catalysed by 3-hydroxyacyl-CoA dehydrogenase / enoyl-CoA hydratase / 3-hydroxybutyryl-CoA epimerase: CW731_08390.
Step 27: (S)-3-Hydroxybutanoyl-CoA <=> Acetoacetyl-CoA. (S)-3-Hydroxybutanoyl-CoA + NAD+ <=> Acetoacetyl-CoA + NADH + H+ (R01975, EC 1.1.1.35). Catalysed by 3-hydroxyacyl-CoA dehydrogenase: CW731_04740; 3-hydroxyacyl-CoA dehydrogenase / enoyl-CoA hydratase / 3-hydroxybutyryl-CoA epimerase: CW731_08390; 3-hydroxyacyl-CoA dehydrogenase: CW731_07625.
Step 28: Acetoacetyl-CoA <=> Acetyl-CoA. 2 Acetyl-CoA <=> CoA + Acetoacetyl-CoA (R00238, EC 2.3.1.16, 2.3.1.9). Catalysed by acetyl-CoA C-acetyltransferase: CW731_06335, CW731_08395; acetyl-CoA acyltransferase: CW731_07630.

Further reactions
- Hexadecanoic acid <=> Palmitoyl-CoA. ATP + Hexadecanoic acid + CoA <=> AMP + Palmitoyl-CoA + Diphosphate (R01280, EC 6.2.1.3). Catalysed by long-chain-fatty-acid---CoA ligase: CW731_01170, CW731_08375.
- (S)-3-Hydroxybutanoyl-CoA <=> (R)-3-Hydroxybutanoyl-CoA (R03276, EC 5.1.2.3). Catalysed by 3-hydroxyacyl-CoA dehydrogenase / enoyl-CoA hydratase / 3-hydroxybutyryl-CoA epimerase: CW731_08390.
- Glutaryl-CoA => Crotonoyl-CoA. Glutaryl-CoA + FAD <=> FADH2 + Crotonoyl-CoA + CO2 (R02487, EC 1.3.8.6). Catalysed by glutaryl-CoA dehydrogenase: CW731_09550.
- Aldehyde <=> Fatty acid. Aldehyde + NAD+ + H2O <=> Fatty acid + NADH + H+ (R00631, EC 1.2.1.3). Catalysed by aldehyde dehydrogenase (NAD+): CW731_12345.

Modules complete in this genome
- beta-Oxidation, acyl-CoA synthesis (M00086)
- beta-Oxidation (M00087)
